One subsystem of SwH2_transposed_filled_constrained (YahyaFarooqi/AntiGEM), a genome-scale metabolic model of Bacillus subtilis subsp. subtilis str. 168: 4 reactions and 6 genes.
The model file names no subsystems; reactions are grouped by the subsystem or pathway that their identifiers have in BiGG, VMH, KEGG or MetaCyc, so a group may be only a fragment of its pathway.

1. Phosphoribosylformylglycinamidine synthase, EC 6.3.5.3
   ATP + N2-Formyl-N1-(5-phospho-D-ribosyl)glycinamide + L-Glutamine + H2O → ADP + 2-(Formamido)-N1-(5-phospho-D-ribosyl)acetamidine + L-Glutamate + 2 H+ + Phosphate  (cytosol)
   Genes: purL [BSU06480] and purQ [BSU06470] and purS [BSU06460]

2. Phosphoribosylaminoimidazole synthetase, EC 6.3.3.1
   ATP + 2-(Formamido)-N1-(5-phospho-D-ribosyl)acetamidine → ADP + 5-amino-1-(5-phospho-D-ribosyl)imidazole + H+ + Phosphate  (cytosol)
   Genes: purM [BSU06500]

3. 3  nucleotidase  3  AMP, EC 3.1.3.6
   3 AMP + H2O ⇌ Adenosine + Phosphate  (cytosol)
   Genes: yfkN [BSU07840]

4. Uridylate kinase (dUMP), EC 2.7.4.13, 2.7.4.4, 2.7.4.9
   ATP + DUMP ⇌ ADP + DUDP  (cytosol)
   Genes: tmk [BSU00280]

Genes: purM, purL, purQ, purS, yfkN, tmk

Subsystem: Nucleotides and nucleic acids